SRR9221938.asm1 (Gibbons-Lab/2021_microbiome_course_data): Murein Recycling
Organism: an organism or community that the file does not name
17 reactions and 25 genes.
The model file names no subsystems; reactions are grouped by the subsystem or pathway that their identifiers have in BiGG, VMH, KEGG or MetaCyc, so a group may be only a fragment of its pathway.

- N-Acetyl-D-glucosamine + ATP → N-Acetyl-D-glucosamine 6-phosphate + ADP + H+ in the cytosol. N-acetylglucosamine kinase (EC 2.7.1.59), encoded by k141_119_8.
- D-Alanyl-D-alanine + H2O → 2 D-Alanine in the cytosol. D-alanine-D-alanine dipeptidase (EC 3.4.13.22), encoded by k141_167_165 or k141_33_16.
- L-alanine-L-glutamate + H2O → L-Alanine + L-Glutamate in the cytosol. L-alanyl-gamma-L-glutamate peptidase (EC 3.4.13.18), encoded by k141_204_39.
- H2O + Two disacharide linked murein units, pentapeptide crosslinked tetrapeptide (A2pm->D-ala) (middle of chain) → Two linked disacharide pentapeptide and tetrapeptide murein units (uncrosslinked, middle of chain) in the periplasm. Murein D,D-endopeptidase (murein5px4p) (periplasm), encoded by k141_147_13 or k141_167_165 or k141_55_84.
- H2O + Three disacharide linked murein units (tetrapeptide crosslinked tetrapeptide (A2pm->D-ala) & tetrapeptide corsslinked tetrapeptide (A2pm->D-ala)) (middle of chain) → Three disacharide linked murein units (tetrapeptide crosslinked tetrapeptide (A2pm->D-ala), one uncrosslinked tetrapaptide) (middle of chain) in the periplasm. Murein D,D-endopeptidase (murein4px4px4p) (periplasm), encoded by k141_147_13 or k141_167_165 or k141_55_84.
- Three disacharide linked murein units (tetrapeptide crosslinked tetrapeptide (A2pm->D-ala), one uncrosslinked tetrapaptide) (middle of chain) → N-Acetyl-D-glucosamine(anhydrous)N-Acetylmuramyl-tetrapeptide + Two disacharide linked murein units, tetrapeptide corsslinked tetrapeptide (A2pm->D-ala) (middle of chain) in the periplasm. Murein lytic transglycosylase (murein4px4p4p) (periplasm), no gene assigned.
- N-Acetyl-D-glucosamine(anhydrous)N-Acetylmuramyl-tetrapeptide + H2O → L-alanine-D-glutamate-meso-2,6-diaminoheptanedioate-D-alanine + N-Acetyl-D-glucosamine(anhydrous)N-Acetylmuramic acid in the periplasm. N-Acetyl-D-glucosamine(anhydrous)N-Acetylmuramyl-tetrapeptide amidase (periplasm), encoded by k141_124_61 or k141_167_107 or k141_178_42.
- L-alanine-D-glutamate-meso-2,6-diaminoheptanedioate-D-alanine [periplasm] + ATP [cytosol] + H2O [cytosol] → L-alanine-D-glutamate-meso-2,6-diaminoheptanedioate-D-alanine [cytosol] + ADP [cytosol] + H+ [cytosol] + Phosphate [cytosol]. Tetrapeptide (LalaDgluMdapDala) transport via ABC system (periplasm), encoded by k141_137_12 or k141_221_2 or k141_221_6 or (k141_212_28 and k141_27_9 and k141_34_29) or (k141_118_1 and k141_232_2 and k141_232_3 and k141_61_10) or (k141_144_12 and k141_221_5 and k141_232_2 and k141_232_3 and k141_232_4) or (k141_221_5 and k141_232_2 and k141_232_3 and k141_232_4 and k141_61_10) or (k141_232_2 and k141_232_3 and k141_232_4 and k141_61_10 and k141_61_11).
- L-alanine-D-glutamate-meso-2,6-diaminoheptanedioate-D-alanine + ATP + UDP-N-acetylmuramate → ADP + H+ + Phosphate + UDP-N-acetylmuramoyl-L-alanyl-D-gamma-glutamyl-meso-2,6-diaminopimelate-D-alanine in the cytosol. UDP-N-acetylmuramate:L-alanyl-gamma-D-glutamyl-meso-diaminopimelate-D-alanine ligase, encoded by k141_141_19.
- H2O + UDP-N-acetylmuramoyl-L-alanyl-D-gamma-glutamyl-meso-2,6-diaminopimelate-D-alanine → D-Alanine + UDP-N-acetylmuramoyl-L-alanyl-D-gamma-glutamyl-meso-2,6-diaminopimelate in the cytosol. UDP-N-acetylmuramoyl-L-alanyl-D-gamma-glutamyl-meso-2,6-diaminopimelate-D-alanine L,D-carboxypeptidase, no gene assigned.
- H2O + Two disacharide linked murein units, tetrapeptide corsslinked tetrapeptide (A2pm->D-ala) (middle of chain) → Two linked disacharide tetrapeptide murein units (uncrosslinked, middle of chain) in the periplasm. Murein D,D-endopeptidase (murein4px4p) (periplasm), encoded by k141_147_13 or k141_167_165 or k141_55_84.
- Two linked disacharide tetrapeptide murein units (uncrosslinked, middle of chain) → 2 N-Acetyl-D-glucosamine(anhydrous)N-Acetylmuramyl-tetrapeptide in the periplasm. Murein lytic transglycosylase (murein4p4p) (periplasm), no gene assigned.
- H2O + Two disacharide linked murein units, pentapeptide corsslinked tripeptide (A2pm->A2pm) (middle of chain) → Two linked disacharide pentapeptide and tripeptide murein units (uncrosslinked, middle of chain) in the periplasm. Murein L,D-endopeptidase (murein5px3p) (periplasm), encoded by k141_229_4 or k141_55_84.
- Two linked disacharide tetrapeptide and tripeptide murein units (uncrosslinked, middle of chain) → N-Acetyl-D-glucosamine(anhydrous)N-Acetylmuramyl-tripeptide + N-Acetyl-D-glucosamine(anhydrous)N-Acetylmuramyl-tetrapeptide in the periplasm. Murein lytic transglycosylase (murein4p3p) (periplasm), no gene assigned.
- N-Acetyl-D-glucosamine(anhydrous)N-Acetylmuramyl-tripeptide + H2O → L-alanine-D-glutamate-meso-2,6-diaminoheptanedioate + N-Acetyl-D-glucosamine(anhydrous)N-Acetylmuramic acid in the periplasm. N-Acetyl-D-glucosamine(anhydrous)N-Acetylmuramyl-tripeptide amidase (periplasm), encoded by k141_124_61 or k141_167_107 or k141_178_42.
- L-alanine-D-glutamate-meso-2,6-diaminoheptanedioate [periplasm] + ATP [cytosol] + H2O [cytosol] → L-alanine-D-glutamate-meso-2,6-diaminoheptanedioate [cytosol] + ADP [cytosol] + H+ [cytosol] + Phosphate [cytosol]. Tripeptide (LalaDgluMdap) transport via ABC system (periplasm), encoded by k141_137_12 or k141_221_2 or k141_221_6 or (k141_212_28 and k141_27_9 and k141_34_29) or (k141_118_1 and k141_232_2 and k141_232_3 and k141_232_4 and k141_61_10) or (k141_144_12 and k141_221_5 and k141_232_2 and k141_232_3 and k141_232_4) or (k141_221_5 and k141_232_2 and k141_232_3 and k141_232_4 and k141_61_10) or (k141_232_2 and k141_232_3 and k141_232_4 and k141_61_10 and k141_61_11).
- L-alanine-D-glutamate-meso-2,6-diaminoheptanedioate + ATP + UDP-N-acetylmuramate → ADP + H+ + Phosphate + UDP-N-acetylmuramoyl-L-alanyl-D-gamma-glutamyl-meso-2,6-diaminopimelate in the cytosol. UDP-N-acetylmuramate:L-alanyl-gamma-D-glutamyl-meso-diaminopimelate ligase, encoded by k141_141_19.

Genes: k141_137_12, k141_221_2, k141_221_6, k141_212_28, k141_27_9, k141_34_29, k141_118_1, k141_232_2, k141_232_3, k141_232_4, k141_61_10, k141_144_12, k141_221_5, k141_61_11, k141_119_8, k141_124_61, k141_167_107, k141_178_42, k141_167_165, k141_33_16, k141_204_39, k141_147_13, k141_55_84, k141_229_4, k141_141_19